A KEGG organism pathway
Organism: Synechocystis sp. PCC 6803 PCC-P (Prokaryotes > Bacteria > Cyanobacteriota > Synechocystis)
The steps and any description are KEGG's general ones. This genome's genes are matched to them by orthology.

[Reactions]
(Z)-But-2-ene-1,2,3-tricarboxylate <=> (2S,3R)-3-Hydroxybutane-1,2,3-tricarboxylate. (2S,3R)-3-Hydroxybutane-1,2,3-tricarboxylate <=> (Z)-But-2-ene-1,2,3-tricarboxylate + H2O (R04425, EC 4.2.1.99). Catalysed by aconitate hydratase 2 / 2-methylisocitrate dehydratase: slr0665 (SYNPCCP_2983).
Propanoyl-CoA <=> Propionyladenylate. Propionyladenylate + CoA <=> AMP + Propanoyl-CoA (R00926, EC 6.2.1.1). Catalysed by acetyl-CoA synthetase: acs (SYNPCCP_2534).
Propionyladenylate <=> Propanoate. ATP + Propanoate <=> Diphosphate + Propionyladenylate (R01354, EC 6.2.1.1). Catalysed by acetyl-CoA synthetase: acs.
Propanoyl phosphate <=> Propanoyl-CoA. Propanoyl-CoA + Orthophosphate <=> Propanoyl phosphate + CoA (R00921, EC 2.3.1.8). Catalysed by phosphate acetyltransferase: pta (SYNPCCP_1130).
Enzyme N6-(dihydrolipoyl)lysine => Enzyme N6-(lipoyl)lysine. Enzyme N6-(dihydrolipoyl)lysine + NAD+ <=> Enzyme N6-(lipoyl)lysine + NADH + H+ (R07618, EC 1.8.1.4). Catalysed by dihydrolipoyl dehydrogenase: phdD (SYNPCCP_0179).
Propanoate <=> Propanoyl phosphate. ATP + Propanoate <=> ADP + Propanoyl phosphate (R01353, EC 2.7.2.1). Catalysed by acetate kinase: ackA (SYNPCCP_0613).
Acetyl-CoA => Malonyl-CoA. ATP + Acetyl-CoA + HCO3- <=> ADP + Orthophosphate + Malonyl-CoA (R00742, EC 6.4.1.2). Catalysed by acetyl-CoA carboxylase, biotin carboxylase subunit: accC (SYNPCCP_2333); acetyl-CoA carboxylase carboxyl transferase subunit alpha: accA (SYNPCCP_3046); acetyl-CoA carboxylase carboxyl transferase subunit beta: accD (SYNPCCP_2126); acetyl-CoA carboxylase biotin carboxyl carrier protein: accB (SYNPCCP_2286).
Succinate <=> Succinyl-CoA. ATP + Succinate + CoA <=> ADP + Orthophosphate + Succinyl-CoA (R00405, EC 6.2.1.5). Catalysed by succinyl-CoA synthetase alpha subunit: sucD (SYNPCCP_1804); succinyl-CoA synthetase beta subunit: sucC (SYNPCCP_0368).

This pathway is Propanoate metabolism - Synechocystis sp. PCC 6803 PCC-P.
KEGG pathway syq00640
Class: Metabolism > Carbohydrate metabolism
